# Nitrogen metabolism - Arthrobacter sp. QXT-31
KEGG pathway arq00910
Organism: Arthrobacter sp. QXT-31 (Prokaryotes > Bacteria > Actinomycetota > Arthrobacter)
The steps and any description are KEGG's general ones. This genome's genes are matched to them by orthology.
Class: Metabolism > Energy metabolism

The biological process of the nitrogen cycle is a complex interplay among different microorganisms catalyzing different reactions, where nitrogen is found in various oxidation states ranging from +5 in nitrate to -3 in ammonia. The core nitrogen cycle involves four reduction pathways and two oxidation pathways. Nitrogen fixation is the process of reducing atmospheric molecular nitrogen to ammonia, a biologically useful reduced form incorporated into amino acids and other vital compounds. The ability of fixing atmospheric nitrogen by the nitrogenase enzyme complex is present in restricted prokaryotes (diazotrophs). The other reduction pathways are assimilatory nitrate reduction and dissimilatory nitrate reduction both for conversion to ammonia, and denitrification. Denitrification is a respiration in which nitrate or nitrite is reduced as a terminal electron acceptor under low oxygen or anoxic conditions, producing gaseous nitrogen compounds (N2, NO and N2O) to the atmosphere. The two oxidation pathways are nitrification and anaerobic ammonium oxidation (anammox). Nitrification is the oxidation of ammonia (NH3) with oxygen into nitrite followed by the oxidation of nitrite into nitrate. The first step is performed by ammonia-oxidizing microorganisms (e.g., Nitrosomonas and Nitrosococcus) and the second step by nitrite-oxidizing microorganisms (e.g., Nitrobacter). Anammox is a biochemical process of oxidizing ammonium (NH4+) into dinitrogen gas (N2) using nitrite as an electron acceptor. It occurs in the anammoxosome, a membrane bound compartment inside the cytoplasm, of anammox bacteria (e.g., Planctomycetes).

Assimilatory nitrate reduction, nitrate => ammonia (module M00531, partly present):
Step 1: Nitrate <=> Nitrite. Nitrite + Acceptor + H2O <=> Nitrate + Reduced acceptor (R00798, EC 1.7.99.-). Catalysed by assimilatory nitrate reductase electron transfer subunit: BWQ92_03545; assimilatory nitrate reductase catalytic subunit: BWQ92_03540.
Step 2: Nitrite => Ammonia. Ammonia + 3 NAD+ + 2 H2O <=> Nitrite + 3 NADH + 3 H+ (R00787, EC 1.7.1.15). Catalysed by nitrite reductase (NADH) large subunit: BWQ92_03590; nitrite reductase (NADH) small subunit: BWQ92_03585.

Further reactions:
* Ammonia => L-Glutamine. ATP + L-Glutamate + Ammonia <=> ADP + Orthophosphate + L-Glutamine (R00253, EC 6.3.1.2). Catalysed by glutamine synthetase: BWQ92_01980, BWQ92_02030, BWQ92_22305, BWQ92_09560.
* L-Glutamate <=> Ammonia. L-Glutamate + NAD+ + H2O <=> 2-Oxoglutarate + Ammonia + NADH + H+ (R00243, EC 1.4.1.2, 1.4.1.3). Catalysed by glutamate dehydrogenase (NAD(P)+): BWQ92_06300; glutamate dehydrogenase: BWQ92_10990, BWQ92_17895.
* L-Glutamate <=> Ammonia. L-Glutamate + NADP+ + H2O <=> 2-Oxoglutarate + Ammonia + NADPH + H+ (R00248, EC 1.4.1.13, 1.4.1.3, 1.4.1.4). Catalysed by glutamate dehydrogenase (NAD(P)+): BWQ92_06300; glutamate dehydrogenase (NADP+): BWQ92_08625; glutamate synthase (NADPH) large chain: BWQ92_01465; glutamate synthase (NADPH) small chain: gltD (BWQ92_01460).
* L-Glutamine => L-Glutamate. 2 L-Glutamate + NADP+ <=> L-Glutamine + 2-Oxoglutarate + NADPH + H+ (R00114, EC 1.4.1.13). Catalysed by glutamate synthase (NADPH) large chain: BWQ92_01465; glutamate synthase (NADPH) small chain: gltD.
* CO2 => HCO3-. HCO3- + H+ <=> CO2 + H2O (R10092, EC 4.2.1.1). Catalysed by carbonic anhydrase: BWQ92_19215, BWQ92_12045, BWQ92_03895.
* 2-Nitropropane => Nitrite. Ethylnitronate + Oxygen + Reduced FMN <=> Acetaldehyde + Nitrite + FMN + H2O (R00025, EC 1.13.12.16). Catalysed by nitronate monooxygenase: BWQ92_17150.
* Nitrile => Ammonia. Nitrile + 2 H2O <=> Carboxylate + Ammonia (R00540, EC 3.5.5.1). Catalysed by nitrilase: BWQ92_21125.

Other genes on the map:
* BWQ92_03535: MFS transporter [K02575]
